AGORA2 Helicobacter pylori HP250AFiii: CoA synthesis
Organism: Helicobacter pylori HP250AFiii
11 reactions and 10 genes.
Reactions are grouped by the subsystem they have in other AGORA2 strains.

1. acyl-carrier protein synthase, EC 2.7.8.7
   apoprotein + Coenzyme A -> acyl carrier protein + proton + adenosine 3,5-bismonophosphate(4-)  (cytoplasm)
   Genes: HMPREF1439_RS05810

2. 3-methyl-2-oxobutanoate hydroxymethyltransferase, EC 2.1.2.11
   3-methyl-2-oxobutanoate + Water + 5,10-Methylenetetrahydrofolate -> 2-Dehydropantoate + 5,6,7,8-Tetrahydrofolate  (cytoplasm)
   Genes: 1159067.3.637.peg

3. 2 dehydropantoate 2 reductase, EC 1.1.1.169
   2-Dehydropantoate + proton + Nicotinamide adenine dinucleotide phosphate - reduced <-> Nicotinamide adenine dinucleotide phosphate + (R)-Pantoate  (cytoplasm)
   Genes: HMPREF1439_RS09450 or WP_001949948.1

4. pantothenate synthase, EC 6.3.2.1
   beta-alanine + ATP + (R)-Pantoate -> AMP + proton + (R)-Pantothenate + Diphosphate  (cytoplasm)
   Genes: 1159067.3.1544.peg

5. Pantothenate Kinase, EC 2.7.1.33
   ATP + (R)-Pantothenate -> D-4-Phosphopantothenate + ADP + proton  (cytoplasm)
   Genes: 1159067.3.1438_9.peg

6. Phosphopantothenate-Cysteine Ligase, EC 6.3.2.-, 6.3.2.5
   D-4-Phosphopantothenate + ATP + L-cysteine -> N-((R)-4-Phosphopantothenoyl)-L-cysteine + AMP + proton + Diphosphate  (cytoplasm)
   Genes: HMPREF1439_RS05980

7. Phosphopantothenoylcysteine Decarboxylase, EC 4.1.1.36
   N-((R)-4-Phosphopantothenoyl)-L-cysteine + proton -> Carbon dioxide + Pantetheine 4-phosphate  (cytoplasm)
   Genes: 1159067.3.1418.peg

8. Phosphopantetheine Adenylyltransferase (Ec 2.7.7.3)
   ATP + proton + Pantetheine 4-phosphate -> Dephospho-CoA + Diphosphate  (cytoplasm)
   Genes: 1159067.3.838_15.peg

9. Dephospho Coenzyme A Kinase, EC 2.7.1.24
   ATP + Dephospho-CoA -> ADP + Coenzyme A + proton  (cytoplasm)
   Genes: 1159067.3.1407_12.peg

10. ATP:Pantothenate 4-Phosphotransferase, EC 2.7.1.33
   ATP + pantetheine <-> ADP + proton + Pantetheine 4-phosphate  (cytoplasm)
   Genes: 1159067.3.1438_9.peg

11. (R)-4-Phosphopantothenate:L-Cysteine Ligase Ec:6.3.2.5
   D-4-Phosphopantothenate + CTP + L-cysteine -> N-((R)-4-Phosphopantothenoyl)-L-cysteine + CMP + proton + Diphosphate  (cytoplasm)
   Genes: 1159067.3.1418.peg

Genes: HMPREF1439_RS05810, 1159067.3.1407_12.peg, HMPREF1439_RS09450, WP_001949948.1, 1159067.3.637.peg, 1159067.3.1544.peg, 1159067.3.1438_9.peg, 1159067.3.1418.peg, HMPREF1439_RS05980, 1159067.3.838_15.peg